Starch and sucrose metabolism in Clostridium sp. MD294
Subsystem of Clostridium_sp__ASF356_SEED_model (gregmedlock/bagm), a genome-scale metabolic model of Clostridium sp. MD294. It holds 7 reactions and 8 genes.
The model file names no subsystems; reactions are grouped by the subsystem or pathway that their identifiers have in BiGG, VMH, KEGG or MetaCyc, so a group may be only a fragment of its pathway.

reaction | equation | compartment | EC | gene rule | PMID
maltose glucohydrolase | H2O + Maltose -> 2 D-Glucose | cytosol_0 | 3.2.1.20 | fig|97138.36.peg.2250 | -
Amylomaltase (maltotetraose) | Maltose + Maltotetraose <-> D-Glucose + Maltopentaose | cytosol_0 | 2.4.1.25, 2.4.1.8, 3.2.1.20 | fig|97138.36.peg.1994 or fig|97138.36.peg.2565 | -
Amylomaltase (maltopentaose) | Maltose + Maltopentaose <-> D-Glucose + Maltohexaose | cytosol_0 | 2.4.1.25, 2.4.1.8, 3.2.1.20 | fig|97138.36.peg.1994 or fig|97138.36.peg.2565 | -
alpha,alpha-Trehalose-6-phosphate phosphoglucohydrolase | H2O + Trehalose 6-phosphate <-> D-Glucose + D-glucose-6-phosphate | cytosol_0 | 3.2.1.122, 3.2.1.93 | fig|97138.36.peg.2825 | -
Amylomaltase (maltotriose) | Maltose + Amylotriose <-> D-Glucose + Maltotetraose | cytosol_0 | 2.4.1.25, 2.4.1.8, 3.2.1.20 | fig|97138.36.peg.2565 or fig|97138.36.peg.1994 | -
ATP alpha D glucose 1 phosphate adenylyltransferase | ATP + Glucose-1-phosphate <-> PPi + ADPglucose | cytosol_0 | 2.7.7.27 | (fig|97138.36.peg.98 or fig|97138.36.peg.97) and unknown gene | -
3 phospho D glyceroyl phosphate alpha D glucose 1 phosphate 6 phosphotransferase | H+ + Glucose-1-phosphate + 1,3-Bisphospho-D-glycerate <-> 3-Phosphoglycerate + alpha-D-glucose-1,6-biphosphate | cytosol_0 | 2.7.1.106 | fig|97138.36.peg.1025 or fig|97138.36.peg.917 | -